Purine metabolism in Saccharomyces cerevisiae
Subsystem of Lahtvee2016 - Automatically generated model for S. cerevisiae - etoh60_2 (BioModels MODEL1511100007), a genome-scale metabolic model of Saccharomyces cerevisiae. It holds 21 reactions.

reaction | equation | compartment | EC | gene rule | PMID
Phosphoribosylaminoimidazole-succinocarboxamide synthase | ATP + L-aspartate + 1-(5-phospho-D-ribosyl)-5-amino-4-imidazolecarboxylate ⇌ ADP + (2S)-2-[5-amino-1-(5-phospho-beta-D-ribosyl)imidazole-4-carboxamido]succinic acid + phosphate | cytosol | 6.3.2.6 | - | -
Adenylosuccinate lyase | (2S)-2-[5-amino-1-(5-phospho-beta-D-ribosyl)imidazole-4-carboxamido]succinic acid ⇌ fumarate + 5-amino-1-(5-phospho-D-ribosyl)imidazole-4-carboxamide | cytosol | 4.3.2.2 | - | -
Phosphoribosylaminoimidazolecarboxamide formyltransferase | 10-formyltetrahydrofolate + 5-amino-1-(5-phospho-D-ribosyl)imidazole-4-carboxamide ⇌ 5-formamido-1-(5-phospho-D-ribosyl)imidazole-4-carboxamide + tetrahydrofolate | cytosol | 2.1.2.3 | - | -
IMP cyclohydrolase | 5-formamido-1-(5-phospho-D-ribosyl)imidazole-4-carboxamide ⇌ IMP + H2O | cytosol | 3.5.4.10 | - | -
Adenylosuccinate synthetase | IMP + GTP + L-aspartate → GDP + N6-(1,2-dicarboxyethyl)-AMP + phosphate | cytosol | 6.3.4.4 | - | -
Adenylosuccinate lyase | N6-(1,2-dicarboxyethyl)-AMP ⇌ AMP + fumarate | cytosol | 4.3.2.2 | - | -
Probable inosine-5'-monophosphate dehydrogenase IMD3 | IMP + NAD(+) + H2O → xanthosine 5'-phosphate + NADH | cytosol | 1.1.1.205 | - | -
GMP synthase [glutamine-hydrolyzing] | xanthosine 5'-phosphate + ATP + L-glutamine + H2O → AMP + GMP + L-glutamate + diphosphate | cytosol | 6.3.5.2 | - | -
Guanylate kinase | GMP + ATP ⇌ ADP + GDP | cytosol | 2.7.4.8 | - | -
Guanylate kinase | GMP + dATP ⇌ GDP + dADP | cytosol | 2.7.4.8 | - | -
Phosphoribosylaminoimidazole carboxylase | 1-(5-phospho-D-ribosyl)-5-amino-4-imidazolecarboxylate ⇌ 5-amino-1-(5-phospho-D-ribosyl)imidazole + CO2 | cytosol | 4.1.1.21 | - | -
Amidophosphoribosyltransferase | L-glutamine + 5-phospho-alpha-D-ribose 1-diphosphate + H2O → 5-phospho-D-ribosylamine + L-glutamate + diphosphate | cytosol | 2.4.2.14 | - | -
Phosphoribosylamine--glycine ligase | ATP + glycine + 5-phospho-D-ribosylamine ⇌ ADP + N(1)-(5-phospho-D-ribosyl)glycinamide + phosphate | cytosol | 6.3.4.13 | - | -
Phosphoribosylglycinamide formyltransferase | 10-formyltetrahydrofolate + N(1)-(5-phospho-D-ribosyl)glycinamide → tetrahydrofolate + N(2)-formyl-N(1)-(5-phospho-D-ribosyl)glycinamide | cytosol | 2.1.2.2 | - | -
Phosphoribosylformylglycinamidine synthase | ATP + L-glutamine + N(2)-formyl-N(1)-(5-phospho-D-ribosyl)glycinamide + H2O → ADP + L-glutamate + 2-formamido-N(1)-(5-phospho-D-ribosyl)acetamidine + phosphate | cytosol | 6.3.5.3 | - | -
Phosphoribosylformylglycinamidine cyclo-ligase | ATP + 2-formamido-N(1)-(5-phospho-D-ribosyl)acetamidine → ADP + 5-amino-1-(5-phospho-D-ribosyl)imidazole + phosphate | cytosol | 6.3.3.1 | - | -
AMP deaminase | AMP + H2O → IMP + NH3 | cytosol | 3.5.4.6 | - | -
ATP adenylyltransferase | ADP + ATP → P1,P4-bis(5'-adenosyl) tetraphosphate + phosphate | cytosol | 2.7.7.53 | - | -
Adenylate cyclase | ATP → 3',5'-cyclic AMP + diphosphate | cytosol | 4.6.1.1 | - | -
3',5'-cyclic-nucleotide phosphodiesterase 1 | 3',5'-cyclic AMP + H2O → AMP | cytosol | 3.1.4.17 | - | -
Guanylate kinase | dGMP + ATP ⇌ dGDP + ADP | cytosol | 2.7.4.8 | - | -